Path2Models BMID000000140880: Fatty acid degradation
Organism: Pelobacter propionicus (strain DSM 2379)
6 reactions and 13 genes.
The model assigns no subsystems; reactions are grouped by the KEGG pathway of their KEGG reaction, so a group may be only a fragment of its pathway. Arrows are two-way because the pipeline did not curate directions.

reaction | equation | compartment | EC | gene rule | PMID
Long-chain-fatty-acid:[acyl-carrier-protein] ligase (AMP-forming) | ATP + oleate + holo-[acyl-carrier protein] <=> diphosphate(3-) + AMP + acyl-[acyl-carrier protein] | intracellular | 6.2.1.20 | Ppro_3365 | -
Palmitate:CoA ligase (AMP-forming) | diphosphate(3-) + AMP + palmitoyl-CoA <=> palmitate + CoA + ATP | intracellular | 6.2.1.12, 6.2.1.3 | Ppro_3483 or MetaCyc_GHL0_1616_MONOMER | -
(S)-Hydroxydecanoyl-CoA hydro-lyase | H2O + trans-dec-2-enoyl-CoA <=> (S)-3-hydroxydecanoyl-CoA | intracellular | 4.2.1.17, 4.2.1.74 | MetaCyc_GHL0_94_MONOMER | -
(S)-3-Hydroxybutanoyl-CoA hydro-lyase | H2O + crotonoyl-CoA(4-) <=> (S)-3-hydroxybutanoyl-CoA(4-) | intracellular | 4.2.1.-, 4.2.1.116, 4.2.1.17, 4.2.1.55 | MetaCyc_GHL0_94_MONOMER | -
primary_alcohol:NAD+ oxidoreductase | H(+) + NADH(2-) + aldehyde <=> NAD(+) + a primary alcohol | intracellular | 1.1.1.1, 1.1.1.71 | Ppro_0887 or Ppro_1924 or MetaCyc_GHL0_1054_MONOMER or MetaCyc_GHL0_1121_MONOMER or MetaCyc_GHL0_2250_MONOMER or MetaCyc_GHL0_2785_MONOMER | -
Aldehyde:NAD+ oxidoreductase | H2O + aldehyde + NAD(+) <=> 2 H(+) + NADH(2-) + fatty acid anion | intracellular | 1.2.1.3, 1.2.1.5 | MetaCyc_GHL0_1958_MONOMER or MetaCyc_GHL0_2178_MONOMER or MetaCyc_GHL0_2390_MONOMER | -